Aromatic Compound degradation in Clostridium acetobutylicum ATCC 824
Subsystem of EMBL GEMs Clostridium acetobutylicum ATCC 824, a genome-scale metabolic model of Clostridium acetobutylicum ATCC 824. It holds 4 reactions and 1 gene.
The model file names no subsystems; reactions are grouped by the subsystem or pathway that their identifiers have in BiGG, VMH, KEGG or MetaCyc, so a group may be only a fragment of its pathway.

reaction | equation | compartment | EC | gene rule | PMID
Benzoylsuccinyl-CoA thiolase | CoA + 4 H+ + O-Succinylbenzoyl-CoA <-> Succinyl-CoA + Benzoyl-CoA | cytosol | - | - | -
Benzaldehyde dehydrogenase | H2O + NAD+ + Benzaldehyde -> 2 H+ + NADH + Benzoate | cytosol | 1.2.1.29 | NP_350239.1 | -
Benzoate CoA ligase | ATP + CoA + 4 H+ + Benzoate -> AMP + Diphosphate + Benzoyl-CoA | cytosol | 6.2.1.25 | - | -
VNDH 2 | H2O + NAD+ + 4-Hydroxybenzaldehyde -> 4-Hydroxybenzoate + 2 H+ + NADH | cytosol | 1.2.1.64 | NP_350239.1 | -